AGORA2 Helicobacter pylori GAM250T: Purine synthesis
Organism: Helicobacter pylori GAM250T
4 reactions and 4 genes.
Reactions are grouped by the subsystem they have in other AGORA2 strains.

reaction | equation | compartment | EC | gene rule | PMID
ADSL1r: adenylsuccinate lyase | N6-(1,2-Dicarboxyethyl)-AMP <=> AMP + Fumarate | cytoplasm | 4.3.2.2 | WP_000893845.1 or HMPREF1412_RS04900 or WP_000893845.1 or HMPREF1412_RS04900 | -
ADSL2r: adenylosuccinate lyase | (S)-2-[5-Amino-1-(5-phospho-D-ribosyl)imidazole-4-carboxamido]succinate <=> 5-Amino-1-(5-Phospho-D-ribosyl)imidazole-4-carboxamide + Fumarate | cytoplasm | 4.3.2.2 | HMPREF1412_RS04900 or WP_000893845.1 or WP_000893845.1 or HMPREF1412_RS04900 | -
PRAGS: phosphoribosylglycinamide synthetase | ATP + Glycine + 5-Phospho-beta-D-ribosylamine => ADP + N1-(5-Phospho-D-ribosyl)glycinamide + H+ + phosphate | cytoplasm | 6.3.4.13 | 1159040.3.643.peg | -
PRAIS: phosphoribosylaminoimidazole synthase | ATP + 2-(Formamido)-N1-(5-phospho-D-ribosyl)acetamidine => ADP + 5-amino-1-(5-phospho-D-ribosyl)imidazole + 2 H+ + phosphate | cytoplasm | 6.3.3.1 | 1159040.3.306_11.peg | -

Genes: WP_000893845.1, HMPREF1412_RS04900, 1159040.3.643.peg, 1159040.3.306_11.peg